One subsystem of output_pathwaytools_ec042 (PaulineGHG/aucomana), a genome-scale metabolic model of an organism or community that the file does not name: 4 reactions and 6 genes.

1. enolase
   2-phospho-D-glycerate <-> H2O + phosphoenolpyruvate  (cytosol)
   Genes: EC042_2978

2. pyruvate kinase I
   phosphoenolpyruvate + ADP + H+ -> pyruvate + ATP  (cytosol)
   Genes: (EC042_2021) or (EC042_1843)

3. dihydrolipoamide acetyltransferase component (E2) of pyruvate dehydrogenase
   pyruvate + CoA + NAD+ -> acetyl-CoA + CO2 + NADH  (cytosol)
   Genes: EC042_0114

4. phosphoglycerate mutase 2
   2-phospho-D-glycerate <-> 3-phospho-D-glycerate  (cytosol)
   Genes: (EC042_3922) or (EC042_4892)

Subsystem: photosynthetic 3-hydroxybutanoate biosynthesis (engineered)